Fatty acid metabolism - Rhodococcus sp. M8-33
KEGG pathway rhoq01212
Organism: Rhodococcus sp. M8-33 (Prokaryotes > Bacteria > Actinomycetota > Rhodococcus)
Genes are placed on KEGG's reference pathway by orthology. The organism may not use every step.
Only part of this genome's gene assignments is listed here.
Class: Pathway map

[beta-Oxidation (module M00087, complete in this genome)]
1. Palmitoyl-CoA => trans-Hexadec-2-enoyl-CoA. Palmitoyl-CoA + FAD <=> trans-Hexadec-2-enoyl-CoA + FADH2 (R01279, EC 1.3.8.7). Catalysed by acyl-CoA dehydrogenase: QWW98_14140.
2. trans-Hexadec-2-enoyl-CoA <=> (S)-3-Hydroxyhexadecanoyl-CoA. (S)-3-Hydroxyhexadecanoyl-CoA <=> trans-Hexadec-2-enoyl-CoA + H2O (R04738, EC 4.2.1.17). Catalysed by enoyl-CoA hydratase: QWW98_06285, QWW98_27970; 3-hydroxyacyl-CoA dehydrogenase / enoyl-CoA hydratase / 3-hydroxybutyryl-CoA epimerase: QWW98_19600.
3. (S)-3-Hydroxyhexadecanoyl-CoA <=> 3-Oxopalmitoyl-CoA. (S)-3-Hydroxyhexadecanoyl-CoA + NAD+ <=> 3-Oxopalmitoyl-CoA + NADH + H+ (R04737, EC 1.1.1.35). Catalysed by 3-hydroxyacyl-CoA dehydrogenase / enoyl-CoA hydratase / 3-hydroxybutyryl-CoA epimerase: QWW98_19600.
4. 3-Oxopalmitoyl-CoA <=> Tetradecanoyl-CoA + Acetyl-CoA. Tetradecanoyl-CoA + Acetyl-CoA <=> CoA + 3-Oxopalmitoyl-CoA (R03991, EC 2.3.1.16). Catalysed by acetyl-CoA acyltransferase: QWW98_27875.
5. Tetradecanoyl-CoA => trans-Tetradec-2-enoyl-CoA. Tetradecanoyl-CoA + FAD <=> trans-Tetradec-2-enoyl-CoA + FADH2 (R03990, EC 1.3.8.7). Catalysed by acyl-CoA dehydrogenase: QWW98_14140.
6. trans-Tetradec-2-enoyl-CoA <=> (S)-3-Hydroxytetradecanoyl-CoA. (S)-3-Hydroxytetradecanoyl-CoA <=> trans-Tetradec-2-enoyl-CoA + H2O (R04740, EC 4.2.1.17). Catalysed by enoyl-CoA hydratase: QWW98_06285, QWW98_27970; 3-hydroxyacyl-CoA dehydrogenase / enoyl-CoA hydratase / 3-hydroxybutyryl-CoA epimerase: QWW98_19600.
7. (S)-3-Hydroxytetradecanoyl-CoA <=> 3-Oxotetradecanoyl-CoA. (S)-3-Hydroxytetradecanoyl-CoA + NAD+ <=> 3-Oxotetradecanoyl-CoA + NADH (R04739, EC 1.1.1.35). Catalysed by 3-hydroxyacyl-CoA dehydrogenase / enoyl-CoA hydratase / 3-hydroxybutyryl-CoA epimerase: QWW98_19600.
8. 3-Oxotetradecanoyl-CoA <=> Lauroyl-CoA + Acetyl-CoA. Lauroyl-CoA + Acetyl-CoA <=> CoA + 3-Oxotetradecanoyl-CoA (R03858, EC 2.3.1.16). Catalysed by acetyl-CoA acyltransferase: QWW98_27875.
9. Lauroyl-CoA => 2-trans-Dodecenoyl-CoA. Lauroyl-CoA + FAD <=> 2-trans-Dodecenoyl-CoA + FADH2 (R03857, EC 1.3.8.7). Catalysed by acyl-CoA dehydrogenase: QWW98_14140.
10. 2-trans-Dodecenoyl-CoA <=> (S)-3-Hydroxydodecanoyl-CoA. (S)-3-Hydroxydodecanoyl-CoA <=> 2-trans-Dodecenoyl-CoA + H2O (R04170, EC 4.2.1.17). Catalysed by enoyl-CoA hydratase: QWW98_06285, QWW98_27970; 3-hydroxyacyl-CoA dehydrogenase / enoyl-CoA hydratase / 3-hydroxybutyryl-CoA epimerase: QWW98_19600.
11. (S)-3-Hydroxydodecanoyl-CoA <=> 3-Oxododecanoyl-CoA. (S)-3-Hydroxydodecanoyl-CoA + NAD+ <=> 3-Oxododecanoyl-CoA + NADH + H+ (R04741, EC 1.1.1.35). Catalysed by 3-hydroxyacyl-CoA dehydrogenase / enoyl-CoA hydratase / 3-hydroxybutyryl-CoA epimerase: QWW98_19600.
12. 3-Oxododecanoyl-CoA <=> Decanoyl-CoA + Acetyl-CoA. Decanoyl-CoA + Acetyl-CoA <=> CoA + 3-Oxododecanoyl-CoA (R04742, EC 2.3.1.16). Catalysed by acetyl-CoA acyltransferase: QWW98_27875.
13. Decanoyl-CoA => trans-Dec-2-enoyl-CoA. Decanoyl-CoA + FAD <=> trans-Dec-2-enoyl-CoA + FADH2 (R04754, EC 1.3.8.7). Catalysed by acyl-CoA dehydrogenase: QWW98_14140.
14. trans-Dec-2-enoyl-CoA <=> (S)-Hydroxydecanoyl-CoA. (S)-Hydroxydecanoyl-CoA <=> trans-Dec-2-enoyl-CoA + H2O (R04744, EC 4.2.1.17). Catalysed by enoyl-CoA hydratase: QWW98_06285, QWW98_27970; 3-hydroxyacyl-CoA dehydrogenase / enoyl-CoA hydratase / 3-hydroxybutyryl-CoA epimerase: QWW98_19600.
15. (S)-Hydroxydecanoyl-CoA <=> 3-Oxodecanoyl-CoA. Reaction R04743.
16. 3-Oxodecanoyl-CoA <=> Octanoyl-CoA + Acetyl-CoA. Octanoyl-CoA + Acetyl-CoA <=> CoA + 3-Oxodecanoyl-CoA (R03778, EC 2.3.1.16). Catalysed by acetyl-CoA acyltransferase: QWW98_27875.
17. Octanoyl-CoA => trans-Oct-2-enoyl-CoA. Octanoyl-CoA + FAD <=> trans-Oct-2-enoyl-CoA + FADH2 (R03777, EC 1.3.8.7). Catalysed by acyl-CoA dehydrogenase: QWW98_14140.
18. trans-Oct-2-enoyl-CoA <=> (S)-3-Hydroxyoctanoyl-CoA. (S)-3-Hydroxyoctanoyl-CoA <=> trans-Oct-2-enoyl-CoA + H2O (R04746, EC 4.2.1.17). Catalysed by enoyl-CoA hydratase: QWW98_06285, QWW98_27970; 3-hydroxyacyl-CoA dehydrogenase / enoyl-CoA hydratase / 3-hydroxybutyryl-CoA epimerase: QWW98_19600.
19. (S)-3-Hydroxyoctanoyl-CoA <=> 3-Oxooctanoyl-CoA. (S)-3-Hydroxyoctanoyl-CoA + NAD+ <=> 3-Oxooctanoyl-CoA + NADH + H+ (R04745, EC 1.1.1.35). Catalysed by 3-hydroxyacyl-CoA dehydrogenase / enoyl-CoA hydratase / 3-hydroxybutyryl-CoA epimerase: QWW98_19600.
20. 3-Oxooctanoyl-CoA <=> Hexanoyl-CoA + Acetyl-CoA. Hexanoyl-CoA + Acetyl-CoA <=> CoA + 3-Oxooctanoyl-CoA (R04747, EC 2.3.1.16). Catalysed by acetyl-CoA acyltransferase: QWW98_27875.
21. Hexanoyl-CoA => trans-Hex-2-enoyl-CoA. Hexanoyl-CoA + FAD <=> trans-Hex-2-enoyl-CoA + FADH2 (R04751, EC 1.3.8.7). Catalysed by acyl-CoA dehydrogenase: QWW98_14140.
22. trans-Hex-2-enoyl-CoA <=> (S)-Hydroxyhexanoyl-CoA. (S)-Hydroxyhexanoyl-CoA <=> trans-Hex-2-enoyl-CoA + H2O (R04749, EC 4.2.1.17). Catalysed by enoyl-CoA hydratase: QWW98_06285, QWW98_27970; 3-hydroxyacyl-CoA dehydrogenase / enoyl-CoA hydratase / 3-hydroxybutyryl-CoA epimerase: QWW98_19600.
23. (S)-Hydroxyhexanoyl-CoA <=> 3-Oxohexanoyl-CoA. (S)-Hydroxyhexanoyl-CoA + NAD+ <=> 3-Oxohexanoyl-CoA + NADH + H+ (R04748, EC 1.1.1.35). Catalysed by 3-hydroxyacyl-CoA dehydrogenase / enoyl-CoA hydratase / 3-hydroxybutyryl-CoA epimerase: QWW98_19600.
24. 3-Oxohexanoyl-CoA <=> Butanoyl-CoA + Acetyl-CoA. Acetyl-CoA + Butanoyl-CoA <=> CoA + 3-Oxohexanoyl-CoA (R01177, EC 2.3.1.16, 2.3.1.9). Catalysed by acetyl-CoA C-acetyltransferase: QWW98_16825; acetyl-CoA acyltransferase: QWW98_27875.
25. Butanoyl-CoA <=> Crotonoyl-CoA. Butanoyl-CoA + FAD <=> FADH2 + Crotonoyl-CoA (R01175, EC 1.3.8.7). Catalysed by acyl-CoA dehydrogenase: QWW98_14140.
26. Crotonoyl-CoA <=> (S)-3-Hydroxybutanoyl-CoA. (S)-3-Hydroxybutanoyl-CoA <=> Crotonoyl-CoA + H2O (R03026, EC 4.2.1.17). Catalysed by enoyl-CoA hydratase: QWW98_06285, QWW98_27970; 3-hydroxyacyl-CoA dehydrogenase / enoyl-CoA hydratase / 3-hydroxybutyryl-CoA epimerase: QWW98_19600.
27. (S)-3-Hydroxybutanoyl-CoA <=> Acetoacetyl-CoA. (S)-3-Hydroxybutanoyl-CoA + NAD+ <=> Acetoacetyl-CoA + NADH + H+ (R01975, EC 1.1.1.35). Catalysed by 3-hydroxyacyl-CoA dehydrogenase / enoyl-CoA hydratase / 3-hydroxybutyryl-CoA epimerase: QWW98_19600.
28. Acetoacetyl-CoA <=> Acetyl-CoA. 2 Acetyl-CoA <=> CoA + Acetoacetyl-CoA (R00238, EC 2.3.1.16, 2.3.1.9). Catalysed by acetyl-CoA C-acetyltransferase: QWW98_16825; acetyl-CoA acyltransferase: QWW98_27875.

[Further reactions]
  Acetoacetyl-[acp] => (3R)-3-Hydroxybutanoyl-[acyl-carrier protein]. (3R)-3-Hydroxybutanoyl-[acyl-carrier protein] + NADP+ <=> Acetoacetyl-[acp] + NADPH + H+ (R04533, EC 1.1.1.100). Catalysed by 3-oxoacyl-[acyl-carrier protein] reductase: QWW98_11455, QWW98_14475.
  3-Oxohexanoyl-[acp] => (3R)-3-Hydroxyhexanoyl-[acyl-carrier protein]. (3R)-3-Hydroxyhexanoyl-[acyl-carrier protein] + NADP+ <=> 3-Oxohexanoyl-[acp] + NADPH + H+ (R04953, EC 1.1.1.100). Catalysed by 3-oxoacyl-[acyl-carrier protein] reductase: QWW98_11455, QWW98_14475.
  3-Oxooctanoyl-[acp] => (3R)-3-Hydroxyoctanoyl-[acyl-carrier protein]. (3R)-3-Hydroxyoctanoyl-[acyl-carrier protein] + NADP+ <=> 3-Oxooctanoyl-[acp] + NADPH + H+ (R04536, EC 1.1.1.100). Catalysed by 3-oxoacyl-[acyl-carrier protein] reductase: QWW98_11455, QWW98_14475.
  3-Oxodecanoyl-[acp] => (3R)-3-Hydroxydecanoyl-[acyl-carrier protein]. (3R)-3-Hydroxydecanoyl-[acyl-carrier protein] + NADP+ <=> 3-Oxodecanoyl-[acp] + NADPH (R04534, EC 1.1.1.100). Catalysed by 3-oxoacyl-[acyl-carrier protein] reductase: QWW98_11455, QWW98_14475.
  3-Oxododecanoyl-[acp] => (3R)-3-Hydroxydodecanoyl-[acyl-carrier protein]. (3R)-3-Hydroxydodecanoyl-[acyl-carrier protein] + NADP+ <=> 3-Oxododecanoyl-[acp] + NADPH + H+ (R04964, EC 1.1.1.100). Catalysed by 3-oxoacyl-[acyl-carrier protein] reductase: QWW98_11455, QWW98_14475.
  3-Oxotetradecanoyl-[acp] => (3R)-3-Hydroxytetradecanoyl-[acyl-carrier protein]. (3R)-3-Hydroxytetradecanoyl-[acyl-carrier protein] + NADP+ <=> 3-Oxotetradecanoyl-[acp] + NADPH + H+ (R04566, EC 1.1.1.100). Catalysed by 3-oxoacyl-[acyl-carrier protein] reductase: QWW98_11455, QWW98_14475.
  3-Oxohexadecanoyl-[acp] => (3R)-3-Hydroxypalmitoyl-[acyl-carrier protein]. (3R)-3-Hydroxypalmitoyl-[acyl-carrier protein] + NADP+ <=> 3-Oxohexadecanoyl-[acp] + NADPH + H+ (R04543, EC 1.1.1.100). Catalysed by 3-oxoacyl-[acyl-carrier protein] reductase: QWW98_11455, QWW98_14475.
  Hexadecanoic acid => Palmitoyl-CoA. ATP + Hexadecanoic acid + CoA <=> AMP + Palmitoyl-CoA + Diphosphate (R01280, EC 6.2.1.3). Catalysed by long-chain-fatty-acid---CoA ligase: QWW98_21895, QWW98_22870.
  3-Oxostearoyl-[acp] => (3R)-3-Hydroxyoctadecanoyl-[acyl-carrier protein]. 3-Oxostearoyl-[acp] + NADPH + H+ <=> (3R)-3-Hydroxyoctadecanoyl-[acyl-carrier protein] + NADP+ (R07763, EC 1.1.1.100). Catalysed by 3-oxoacyl-[acyl-carrier protein] reductase: QWW98_11455, QWW98_14475.
  Links Octadecanoyl-[acyl-carrier protein] and Oleoyl-[acyl-carrier protein]. Octadecanoyl-[acyl-carrier protein] + 2 Reduced ferredoxin + Oxygen + 2 H+ <=> Oleoyl-[acyl-carrier protein] + 2 Oxidized ferredoxin + 2 H2O (R03370, EC 1.14.19.2). Catalysed by acyl-[acyl-carrier protein] desaturase: QWW98_24250.
  Links Stearoyl-CoA and Oleoyl-CoA. Stearoyl-CoA + NADPH + H+ + Oxygen <=> Oleoyl-CoA + NADP+ + 2 H2O (R12048, EC 1.14.19.-). Catalysed by stearoyl-CoA 9-desaturase NADPH oxidoreductase: QWW98_06890.

[Modules complete in this genome]
  beta-Oxidation, acyl-CoA synthesis (M00086)
  Fatty acid biosynthesis, elongation (M00083)
  beta-Oxidation (M00087)
